A KEGG organism pathway
Organism: Thermus oshimai (Prokaryotes > Bacteria > Deinococcota > Thermus) (part 4 of 6)
Genes are placed on KEGG's reference pathway by orthology. The organism may not use every step.

[Reaction sequence 57 (genes listed for only part of it)]
1) L-Glutamate <=> N-Acetyl-L-glutamate. Acetyl-CoA + L-Glutamate <=> CoA + N-Acetyl-L-glutamate (R00259, EC 2.3.1.1). Catalysed by amino-acid N-acetyltransferase: Theos_0128; glutamate N-acetyltransferase / amino-acid N-acetyltransferase: Theos_1217.
2) N-Acetyl-L-glutamate <=> N-Acetyl-L-glutamate 5-phosphate. ATP + N-Acetyl-L-glutamate <=> ADP + N-Acetyl-L-glutamate 5-phosphate (R02649, EC 2.7.2.8). Catalysed by acetylglutamate kinase: Theos_0016.
3) N-Acetyl-L-glutamate 5-phosphate <=> N-Acetyl-L-glutamate 5-semialdehyde. N-Acetyl-L-glutamate 5-semialdehyde + Orthophosphate + NADP+ <=> N-Acetyl-L-glutamate 5-phosphate + NADPH + H+ (R03443, EC 1.2.1.38). Catalysed by N-acetyl-gamma-glutamyl-phosphate reductase: Theos_1218.
4) N-Acetyl-L-glutamate 5-semialdehyde <=> N-Acetylornithine. Reaction R02283. No gene is listed for this step.
5) N-Acetylornithine <=> L-Ornithine. N-Acetylornithine + L-Glutamate <=> L-Ornithine + N-Acetyl-L-glutamate (R02282, EC 2.3.1.35). Catalysed by glutamate N-acetyltransferase / amino-acid N-acetyltransferase: Theos_1217.

[Reaction sequence 58 (genes listed for only part of it)]
1) L-Valine <=> 3-Methyl-2-oxobutanoic acid. Reaction R01214 (Theos_0241), as in step 5 of reaction sequence 4.
2) 3-Methyl-2-oxobutanoic acid <=> 2-Dehydropantoate. 5,10-Methylenetetrahydrofolate + 3-Methyl-2-oxobutanoic acid + H2O <=> Tetrahydrofolate + 2-Dehydropantoate (R01226, EC 2.1.2.11). Catalysed by 3-methyl-2-oxobutanoate hydroxymethyltransferase: Theos_0663.
3) 2-Dehydropantoate <=> (R)-Pantoate. Reaction R02472. No gene is listed for this step.
4) New starting compound: L-Aspartate <=> beta-Alanine. L-Aspartate <=> beta-Alanine + CO2 (R00489, EC 4.1.1.11). Catalysed by aspartate 1-decarboxylase: Theos_1356.
5) (R)-Pantoate + beta-Alanine <=> Pantothenate. ATP + (R)-Pantoate + beta-Alanine <=> AMP + Diphosphate + Pantothenate (R02473, EC 6.3.2.1). Catalysed by pantoate--beta-alanine ligase: Theos_0262.

[Reaction sequence 59 (genes listed for only part of it)]
1) L-Glutamate <=> LysW-L-glutamate. Reaction R10929. No gene is listed for this step.
2) LysW-L-glutamate <=> LysW-L-glutamyl 5-phosphate. LysW-L-glutamate + ATP <=> LysW-L-glutamyl 5-phosphate + ADP (R10930, EC 2.7.2.19). Catalysed by [amino group carrier protein]-L-2-aminoadipate/L-glutamate 6-kinase: Theos_1931.
3) LysW-L-glutamyl 5-phosphate <=> LysW-L-glutamate 5-semialdehyde. LysW-L-glutamyl 5-phosphate + NADPH + H+ <=> LysW-L-glutamate 5-semialdehyde + NADP+ + Orthophosphate (R10931, EC 1.2.1.106). Catalysed by [amino group carrier protein]-6-phospho-L-2-aminoadipate/5-phospho-L-glutamate reductase: Theos_1932.
4) LysW-L-glutamate 5-semialdehyde <=> LysW-L-ornithine. LysW-L-glutamate 5-semialdehyde + L-Glutamate <=> LysW-L-ornithine + 2-Oxoglutarate (R10932, EC 2.6.1.-). Catalysed by [amino-group carrier protein]-gamma-(L-lysyl/L-ornithyl)-L-glutamate aminotransferase: Theos_2048.
5) LysW-L-ornithine <=> L-Ornithine. LysW-L-ornithine + H2O <=> L-Ornithine + alpha-Aminoadipate carrier protein LysW (R10933, EC 3.5.1.132). Catalysed by [amino group carrier protein]-lysine/ornithine hydrolase: Theos_2051.

[Reaction sequence 60 (genes listed for only part of it)]
1) Nitrate <=> Nitrite. Reaction R00798 (Theos_1041, Theos_1040, Theos_1038), as in step 1 of reaction sequence 32.
2) Nitrite <=> Nitric oxide. Nitric oxide + H2O + Ferricytochrome c <=> Nitrite + Ferrocytochrome c + H+ (R00783, EC 1.7.2.1). Catalysed by nitrite reductase (NO-forming): Theos_1053; nitrite reductase (NO-forming) / hydroxylamine reductase: Theos_1052. Alternatively: Nitric oxide + H2O + Oxidized azurin <=> Nitrite + Reduced azurin + H+ (R00785, EC 1.7.2.1). Catalysed by nitrite reductase (NO-forming): Theos_1053; nitrite reductase (NO-forming) / hydroxylamine reductase: Theos_1052.
3) Nitric oxide <=> Nitrous oxide. 2 Nitric oxide + 2 Ferrocytochrome c + 2 H+ <=> Nitrous oxide + 2 Ferricytochrome c + H2O (R00294, EC 1.7.2.5). Catalysed by nitric oxide reductase subunit C: Theos_1057; nitric oxide reductase subunit B: Theos_1056.
4) Nitrous oxide <=> Nitrogen. Reaction R02804. No gene is listed for this step.

[Reaction sequence 61 (genes listed for only part of it)]
1) D-Gluconic acid <=> 2-Dehydro-3-deoxy-D-gluconate. Reaction R01538. No gene is listed for this step.
2) 2-Dehydro-3-deoxy-D-gluconate <=> 2-Dehydro-3-deoxy-6-phospho-D-gluconate. ATP + 2-Dehydro-3-deoxy-D-gluconate <=> ADP + 2-Dehydro-3-deoxy-6-phospho-D-gluconate (R01541, EC 2.7.1.45). Catalysed by 2-dehydro-3-deoxygluconokinase: Theos_2403.
3) 2-Dehydro-3-deoxy-6-phospho-D-gluconate <=> D-Glyceraldehyde 3-phosphate + Pyruvate (R05605, EC 4.1.2.14). Catalysed by 2-dehydro-3-deoxyphosphogluconate aldolase / (4S)-4-hydroxy-2-oxoglutarate aldolase: Theos_2399.
4) D-Glyceraldehyde 3-phosphate <=> 3-Phospho-D-glyceroyl phosphate. Reaction R01061 (Theos_0919), as in step 3 of reaction sequence 3.
5) 3-Phospho-D-glyceroyl phosphate <=> 3-Phospho-D-glycerate. Reaction R01512 (Theos_0920), as in step 2 of reaction sequence 3.

[Reaction sequence 62 (genes listed for only part of it)]
1) GTP <=> (8S)-3',8-Cyclo-7,8-dihydroguanosine 5'-triphosphate. GTP + S-Adenosyl-L-methionine + Reduced acceptor <=> (8S)-3',8-Cyclo-7,8-dihydroguanosine 5'-triphosphate + 5'-Deoxyadenosine + L-Methionine + Acceptor (R09394, EC 4.1.99.22). Catalysed by GTP 3',8-cyclase: Theos_1888.
2) (8S)-3',8-Cyclo-7,8-dihydroguanosine 5'-triphosphate <=> Precursor Z. (8S)-3',8-Cyclo-7,8-dihydroguanosine 5'-triphosphate + H2O <=> Precursor Z + Diphosphate (R11372, EC 4.6.1.17). Catalysed by cyclic pyranopterin monophosphate synthase: Theos_1900.
3) Precursor Z <=> Molybdopterin. Precursor Z + 2 Thiocarboxy-[sulfur-carrier protein] <=> Molybdopterin + 2 Sulfur-carrier protein (R09395, EC 2.8.1.12). Catalysed by MoaE-MoaD fusion protein: Theos_2017.
4) Molybdopterin <=> Adenylated molybdopterin. Reaction R09726. No gene is listed for this step.
5) Adenylated molybdopterin <=> Molybdoenzyme molybdenum cofactor. Adenylated molybdopterin + Molybdate <=> Molybdoenzyme molybdenum cofactor + AMP + H2O (R09735, EC 2.10.1.1). Catalysed by molybdopterin molybdotransferase: Theos_1748.

[Reaction sequence 63 (genes listed for only part of it)]
1) AMP <=> IMP. Reaction R00181. No gene is listed for this step.
2) IMP <=> Inosine. IMP + H2O <=> Inosine + Orthophosphate (R01126, EC 3.1.3.5). Catalysed by 5'/3'-nucleotidase: Theos_2179, Theos_2343; 5'-nucleotidase / UDP-sugar diphosphatase: Theos_0516.
3) From the substrate of step 1: AMP <=> Adenosine. AMP + H2O <=> Adenosine + Orthophosphate (R00183, EC 3.1.3.5). Catalysed by 5'/3'-nucleotidase: Theos_2179, Theos_2343; 5'-nucleotidase / UDP-sugar diphosphatase: Theos_0516.
4) Adenosine <=> Inosine. Adenosine + H2O <=> Inosine + Ammonia (R01560, EC 3.5.4.4). Catalysed by purine-nucleoside/S-methyl-5'-thioadenosine phosphorylase / adenosine deaminase: Theos_1968.
5) Inosine <=> Hypoxanthine. Inosine + Orthophosphate <=> Hypoxanthine + alpha-D-Ribose 1-phosphate (R01863, EC 2.4.2.1). Catalysed by purine-nucleoside phosphorylase: Theos_0788; purine-nucleoside phosphorylase: Theos_1794; purine-nucleoside/S-methyl-5'-thioadenosine phosphorylase / adenosine deaminase: Theos_1968.
6) Hypoxanthine <=> Xanthine. Reaction R01768 or R01769. No gene is listed for this step.
7) Xanthine <=> Urate. Reaction R02103 or R02107. No gene is listed for this step.

[Reaction sequence 64]
1) Chorismate <=> Prephenate (R01715, EC 5.4.99.5). Catalysed by chorismate mutase: Theos_1561; 3-deoxy-7-phosphoheptulonate synthase / chorismate mutase: Theos_1586.
2) Prephenate <=> Phenylpyruvate. Prephenate <=> Phenylpyruvate + H2O + CO2 (R01373, EC 4.2.1.51). Catalysed by prephenate dehydratase: Theos_0606.
3) Phenylpyruvate <=> L-Phenylalanine. L-Phenylalanine + 2-Oxoglutarate <=> Phenylpyruvate + L-Glutamate (R00694, EC 2.6.1.1, 2.6.1.9). Catalysed by aspartate aminotransferase: Theos_0196; histidinol-phosphate aminotransferase: Theos_0729, Theos_2329.

[Reaction sequence 65]
1) Chorismate <=> Prephenate. Reaction R01715 (Theos_1561, Theos_1586), as in step 1 of reaction sequence 64.
2) Prephenate <=> 3-(4-Hydroxyphenyl)pyruvate. Prephenate + NAD+ <=> 3-(4-Hydroxyphenyl)pyruvate + CO2 + NADH + H+ (R01728, EC 1.3.1.12). Catalysed by prephenate dehydrogenase: Theos_0575.
3) 3-(4-Hydroxyphenyl)pyruvate <=> L-Tyrosine. L-Tyrosine + 2-Oxoglutarate <=> 3-(4-Hydroxyphenyl)pyruvate + L-Glutamate (R00734, EC 2.6.1.1, 2.6.1.9). Catalysed by aspartate aminotransferase: Theos_0196; histidinol-phosphate aminotransferase: Theos_0729, Theos_2329.

[Reaction sequence 66 (genes listed for only part of it)]
1) L-Arginine <=> Agmatine. L-Arginine <=> Agmatine + CO2 (R00566, EC 4.1.1.19). Catalysed by arginine decarboxylase: Theos_0392.
2) Agmatine <=> Putrescine. Reaction R01157. No gene is listed for this step.
3) New starting compound: S-Adenosyl-L-methionine <=> S-Adenosylmethioninamine. S-Adenosyl-L-methionine + H+ <=> S-Adenosylmethioninamine + CO2 (R00178, EC 4.1.1.50). Catalysed by S-adenosylmethionine decarboxylase: Theos_0601, Theos_1662.
4) S-Adenosylmethioninamine + Putrescine <=> Spermidine. S-Adenosylmethioninamine + Putrescine <=> 5'-Methylthioadenosine + Spermidine (R01920, EC 2.5.1.16). Catalysed by spermidine synthase: Theos_0600.

[Reaction sequence 67]
1) Phosphoenolpyruvate <=> Oxaloacetate. Reaction R00345 (Theos_0883), as in step 3 of reaction sequence 39.
2) Oxaloacetate <=> L-Aspartate. L-Aspartate + 2-Oxoglutarate <=> Oxaloacetate + L-Glutamate (R00355, EC 2.6.1.1). Catalysed by aspartate aminotransferase: Theos_0196.
3) L-Aspartate <=> Oxaloacetate. Reaction R00355 (Theos_0196), as in step 2 of reaction sequence 67.
4) Oxaloacetate <=> Phosphoenolpyruvate. ATP + Oxaloacetate <=> ADP + Phosphoenolpyruvate + CO2 (R00341, EC 4.1.1.49). Catalysed by phosphoenolpyruvate carboxykinase (ATP): Theos_0033.

[Reaction sequence 68 (genes listed for only part of it)]
1) 3,4-Dihydroxyphenylacetate <=> 2-Hydroxy-5-carboxymethylmuconate semialdehyde. Reaction R03303. No gene is listed for this step.
2) 2-Hydroxy-5-carboxymethylmuconate semialdehyde <=> 5-Carboxymethyl-2-hydroxymuconate. 2-Hydroxy-5-carboxymethylmuconate semialdehyde + NAD+ + H2O <=> 5-Carboxymethyl-2-hydroxymuconate + NADH + H+ (R04418, EC 1.2.1.60). Catalysed by 5-carboxymethyl-2-hydroxymuconic-semialdehyde dehydrogenase: Theos_0971.
3) 5-Carboxymethyl-2-hydroxymuconate <=> 5-Carboxy-2-oxohept-3-enedioate. Reaction R04379. No gene is listed for this step.
4) 5-Carboxy-2-oxohept-3-enedioate <=> 2-Hydroxyhepta-2,4-dienedioate. 5-Carboxy-2-oxohept-3-enedioate <=> 2-Hydroxyhepta-2,4-dienedioate + CO2 (R04380, EC 4.1.1.68). Catalysed by 5-oxopent-3-ene-1,2,5-tricarboxylate decarboxylase / 2-hydroxyhepta-2,4-diene-1,7-dioate isomerase: Theos_0970.
5) 2-Hydroxyhepta-2,4-dienedioate <=> 2-Oxohept-3-enedioate. 2-Oxohept-3-enedioate <=> 2-Hydroxyhepta-2,4-dienedioate (R04134, EC 5.3.3.-). Catalysed by 5-oxopent-3-ene-1,2,5-tricarboxylate decarboxylase / 2-hydroxyhepta-2,4-diene-1,7-dioate isomerase: Theos_0970.

[Reaction sequence 69 (genes listed for only part of it)]
1) Pyruvate <=> (R)-2-Methylmalate. Reaction R07399. No gene is listed for this step.
2) (R)-2-Methylmalate <=> 2-Methylmaleate. (R)-2-Methylmalate <=> 2-Methylmaleate + H2O (R03896, EC 4.2.1.35). Catalysed by 3-isopropylmalate/(R)-2-methylmalate dehydratase large subunit: Theos_1249; 3-isopropylmalate/(R)-2-methylmalate dehydratase small subunit: Theos_1250.
3) 2-Methylmaleate <=> D-erythro-3-Methylmalate. 2-Methylmaleate + H2O <=> D-erythro-3-Methylmalate (R03898, EC 4.2.1.35). Catalysed by 3-isopropylmalate/(R)-2-methylmalate dehydratase large subunit: Theos_1249; 3-isopropylmalate/(R)-2-methylmalate dehydratase small subunit: Theos_1250.
4) D-erythro-3-Methylmalate <=> 2-Oxobutanoate. 2-Oxobutanoate + CO2 + NADH + H+ <=> D-erythro-3-Methylmalate + NAD+ (R00994, EC 1.1.1.85). Catalysed by 3-isopropylmalate dehydrogenase: Theos_1251.

[Reaction sequence 70 (genes listed for only part of it)]
1) 5-(2-Hydroxyethyl)-4-methylthiazole <=> 4-Methyl-5-(2-phosphooxyethyl)thiazole. Reaction R04448. No gene is listed for this step.
2) New starting compound: 4-Amino-5-hydroxymethyl-2-methylpyrimidine <=> 4-Amino-2-methyl-5-(phosphooxymethyl)pyrimidine. ATP + 4-Amino-5-hydroxymethyl-2-methylpyrimidine <=> ADP + 4-Amino-2-methyl-5-(phosphooxymethyl)pyrimidine (R03471, EC 2.7.1.49). Catalysed by hydroxymethylpyrimidine/phosphomethylpyrimidine kinase: Theos_2290.
3) 4-Amino-2-methyl-5-(phosphooxymethyl)pyrimidine <=> 4-Amino-5-hydroxymethyl-2-methylpyrimidine diphosphate. Reaction R04509 (Theos_2290), as in step 7 of reaction sequence 51.
4) 4-Amino-5-hydroxymethyl-2-methylpyrimidine diphosphate + 4-Methyl-5-(2-phosphooxyethyl)thiazole <=> Thiamin monophosphate. 4-Amino-5-hydroxymethyl-2-methylpyrimidine diphosphate + 4-Methyl-5-(2-phosphooxyethyl)thiazole <=> Diphosphate + Thiamin monophosphate (R03223, EC 2.5.1.3). Catalysed by thiamine-phosphate pyrophosphorylase: Theos_2297.

[Reaction sequence 71 (genes listed for only part of it)]
1) Decaprenol phosphate + UDP-N-acetyl-D-glucosamine <=> GlcNAc-pyrophosphoryldecaprenol. UDP-N-acetyl-D-glucosamine + Decaprenol phosphate <=> UMP + GlcNAc-pyrophosphoryldecaprenol (R12075, EC 2.7.8.35). Catalysed by UDP-GlcNAc:undecaprenyl-phosphate/decaprenyl-phosphate GlcNAc-1-phosphate transferase: Theos_0531.
2) GlcNAc-pyrophosphoryldecaprenol + dTDP-L-rhamnose <=> Rhamnosyl-N-acetyl-glucosaminyl-decaprenyl diphosphate. Reaction R12077. No gene is listed for this step.
3) Rhamnosyl-N-acetyl-glucosaminyl-decaprenyl diphosphate + UDP-alpha-D-galactofuranose <=> Glycolipid 3. UDP-alpha-D-galactofuranose + Rhamnosyl-N-acetyl-glucosaminyl-decaprenyl diphosphate <=> UDP + Glycolipid 3 (R12078, EC 2.4.1.287). Catalysed by rhamnopyranosyl-N-acetylglucosaminyl-diphospho-decaprenol beta-1,3/1,4-galactofuranosyltransferase: Theos_0469, Theos_1547.
4) Glycolipid 3 <=> Glycolipid 4. UDP-alpha-D-galactofuranose + Glycolipid 3 <=> UDP + Glycolipid 4 (R12079, EC 2.4.1.287). Catalysed by rhamnopyranosyl-N-acetylglucosaminyl-diphospho-decaprenol beta-1,3/1,4-galactofuranosyltransferase: Theos_0469, Theos_1547.
5) Glycolipid 4 <=> Glycolipid 5. Reaction R12080. No gene is listed for this step.

[Reaction sequence 72 (genes listed for only part of it)]
1) 3-Phospho-D-glycerate <=> 3-Phosphonooxypyruvate. 3-Phospho-D-glycerate + NAD+ <=> 3-Phosphonooxypyruvate + NADH + H+ (R01513, EC 1.1.1.95). Catalysed by D-3-phosphoglycerate dehydrogenase / 2-oxoglutarate reductase: Theos_0959.
2) 3-Phosphonooxypyruvate <=> O-Phospho-L-serine. Reaction R04173. No gene is listed for this step.
3) O-Phospho-L-serine <=> L-Serine. O-Phospho-L-serine + H2O <=> L-Serine + Orthophosphate (R00582, EC 3.1.3.3). Catalysed by phosphoserine phosphatase: Theos_0136.

[Reaction sequence 73 (genes listed for only part of it)]
1) Propanoyl-CoA <=> (S)-Methylmalonyl-CoA. Reaction R01859. No gene is listed for this step.
2) (S)-Methylmalonyl-CoA <=> (R)-Methylmalonyl-CoA. (R)-Methylmalonyl-CoA <=> (S)-Methylmalonyl-CoA (R02765, EC 5.1.99.1). Catalysed by methylmalonyl-CoA/ethylmalonyl-CoA epimerase: Theos_1583.
3) (R)-Methylmalonyl-CoA <=> Succinyl-CoA (R00833, EC 5.4.99.2). Catalysed by methylmalonyl-CoA mutase, N-terminal domain: Theos_1158, Theos_1266; methylmalonyl-CoA mutase, C-terminal domain: Theos_1159.

[Reaction sequence 74]
1) Starch <=> D-Glucose 1-phosphate. Starch + Orthophosphate <=> Amylose + D-Glucose 1-phosphate (R02111, EC 2.4.1.1). Catalysed by glycogen phosphorylase: Theos_1189; 4-alpha-glucanotransferase: Theos_1280.
2) D-Glucose 1-phosphate <=> D-Glucose 6-phosphate (R08639, EC 5.4.2.2). Catalysed by phosphoglucomutase: Theos_2164.

[Reaction sequence 75 (genes listed for only part of it)]
1) GMP <=> Guanosine. GMP + H2O <=> Guanosine + Orthophosphate (R01227, EC 3.1.3.5). Catalysed by 5'/3'-nucleotidase: Theos_2179, Theos_2343; 5'-nucleotidase / UDP-sugar diphosphatase: Theos_0516.
2) Guanosine <=> Guanine. Guanosine + Orthophosphate <=> Guanine + alpha-D-Ribose 1-phosphate (R02147, EC 2.4.2.1). Catalysed by purine-nucleoside phosphorylase: Theos_0788; purine-nucleoside phosphorylase: Theos_1794; purine-nucleoside/S-methyl-5'-thioadenosine phosphorylase / adenosine deaminase: Theos_1968.
3) Guanine <=> Xanthine. Reaction R01676. No gene is listed for this step.
4) Xanthine <=> Urate. Reaction R02103 or R02107. No gene is listed for this step.

[Reaction sequence 76 (genes listed for only part of it)]
1) D-Fructose 6-phosphate <=> D-Mannose 6-phosphate. D-Mannose 6-phosphate <=> D-Fructose 6-phosphate (R00772, EC 5.3.1.8). Catalysed by mannose-6-phosphate isomerase: Theos_0500.
2) D-Mannose 6-phosphate <=> D-Mannose 1-phosphate. Reaction R01818. No gene is listed for this step.
3) D-Mannose 1-phosphate <=> GDP-mannose. GTP + D-Mannose 1-phosphate <=> Diphosphate + GDP-mannose (R00885, EC 2.7.7.13). Catalysed by mannose-1-phosphate guanylyltransferase: Theos_0464.

[Further reactions]
- (25R)-3alpha,7alpha,12alpha-Trihydroxy-5beta-cholestan-26-oyl-CoA <=> (25S)-3alpha,7alpha,12alpha-Trihydroxy-5beta-cholestan-26-oyl-CoA (R08734, EC 5.1.99.4). Catalysed by alpha-methylacyl-CoA racemase: Theos_1173.
- (25R)-3alpha,7alpha-Dihydroxy-5beta-cholestanoyl-CoA <=> (25S)-3alpha,7alpha-Dihydroxy-5beta-cholestanoyl-CoA (R08739, EC 5.1.99.4). Catalysed by alpha-methylacyl-CoA racemase: Theos_1173.
- 2-Hydroxymuconate semialdehyde <=> 2-Hydroxymuconate. 2-Hydroxymuconate semialdehyde + NAD+ + H2O <=> 2-Hydroxymuconate + NADH + H+ (R02762, EC 1.2.1.85). Catalysed by aminomuconate-semialdehyde/2-hydroxymuconate-6-semialdehyde dehydrogenase: Theos_2470.
- 2-Hydroxymuconate <=> gamma-Oxalocrotonate (R03966, EC 5.3.2.6). Catalysed by 4-oxalocrotonate tautomerase: Theos_2472.
- 2-Hydroxy-2,4-pentadienoate <=> 4-Hydroxy-2-oxopentanoate. 2-Hydroxy-2,4-pentadienoate + H2O <=> 4-Hydroxy-2-oxopentanoate (R02601, EC 4.2.1.80). Catalysed by 2-keto-4-pentenoate hydratase: Theos_2469.
- 4-Hydroxy-2-oxopentanoate <=> Pyruvate + Acetaldehyde. Acetaldehyde + Pyruvate <=> 4-Hydroxy-2-oxopentanoate (R00750, EC 4.1.3.39). Catalysed by 4-hydroxy 2-oxovalerate aldolase: Theos_2473.
- Acetaldehyde <=> Acetyl-CoA. Acetaldehyde + CoA + NAD+ <=> Acetyl-CoA + NADH + H+ (R00228, EC 1.2.1.10). Catalysed by acetaldehyde dehydrogenase: Theos_2474.
- 2-Hydroxy-5-methyl-cis,cis-muconic semialdehyde <=> 2-Hydroxy-5-methyl-cis,cis-muconate. 2-Hydroxy-5-methyl-cis,cis-muconic semialdehyde + NAD+ + H2O <=> 2-Hydroxy-5-methyl-cis,cis-muconate + NADH + H+ (R05353, EC 1.2.1.85). Catalysed by aminomuconate-semialdehyde/2-hydroxymuconate-6-semialdehyde dehydrogenase: Theos_2470.
- 2-Hydroxy-5-methyl-cis,cis-muconate <=> 2-Oxo-5-methyl-cis-muconate (R05389, EC 5.3.2.6). Catalysed by 4-oxalocrotonate tautomerase: Theos_2472.
- 3-Oxo-OPC8-CoA <=> OPC6-CoA. OPC6-CoA + Acetyl-CoA <=> CoA + 3-Oxo-OPC8-CoA (R07891, EC 2.3.1.16). Catalysed by acetyl-CoA acyltransferase: Theos_1175, Theos_1530.
- 3-Oxo-OPC6-CoA <=> OPC4-CoA. OPC4-CoA + Acetyl-CoA <=> CoA + 3-Oxo-OPC6-CoA (R07895, EC 2.3.1.16). Catalysed by acetyl-CoA acyltransferase: Theos_1175, Theos_1530.
- 3-Oxo-OPC4-CoA <=> (+)-7-Isojasmonic acid CoA. (+)-7-Isojasmonic acid CoA + Acetyl-CoA <=> CoA + 3-Oxo-OPC4-CoA (R07899, EC 2.3.1.16). Catalysed by acetyl-CoA acyltransferase: Theos_1175, Theos_1530.
- (R)-(Homo)2-citrate <=> cis-(Homo)2-aconitate. (R)-(Homo)2-citrate <=> cis-(Homo)2-aconitate + H2O (R10392, EC 4.2.1.114). Catalysed by methanogen homoaconitase large subunit: Theos_1937; methanogen homoaconitase small subunit: Theos_1936.
- cis-(Homo)2-aconitate <=> (-)-threo-Iso(homo)2-citrate. cis-(Homo)2-aconitate + H2O <=> (-)-threo-Iso(homo)2-citrate (R10393, EC 4.2.1.114). Catalysed by methanogen homoaconitase large subunit: Theos_1937; methanogen homoaconitase small subunit: Theos_1936.
- (R)-(Homo)2-citrate <=> (-)-threo-Iso(homo)2-citrate (R10391, EC 4.2.1.114). Catalysed by methanogen homoaconitase large subunit: Theos_1937; methanogen homoaconitase small subunit: Theos_1936.
- (R)-(Homo)3-citrate <=> cis-(Homo)3-aconitate. (R)-(Homo)3-citrate <=> cis-(Homo)3-aconitate + H2O (R10395, EC 4.2.1.114). Catalysed by methanogen homoaconitase large subunit: Theos_1937; methanogen homoaconitase small subunit: Theos_1936.
- cis-(Homo)3-aconitate <=> (-)-threo-Iso(homo)3-citrate. cis-(Homo)3-aconitate + H2O <=> (-)-threo-Iso(homo)3-citrate (R10396, EC 4.2.1.114). Catalysed by methanogen homoaconitase large subunit: Theos_1937; methanogen homoaconitase small subunit: Theos_1936.
- (R)-(Homo)3-citrate <=> (-)-threo-Iso(homo)3-citrate (R10394, EC 4.2.1.114). Catalysed by methanogen homoaconitase large subunit: Theos_1937; methanogen homoaconitase small subunit: Theos_1936.
- (2S)-Ethylmalonyl-CoA <=> (2R)-Ethylmalonyl-CoA (R09979, EC 5.1.99.1). Catalysed by methylmalonyl-CoA/ethylmalonyl-CoA epimerase: Theos_1583.
- 2-Oxoglutarate <=> L-Glutamate. L-Glutamate + NADP+ + H2O <=> 2-Oxoglutarate + Ammonia + NADPH + H+ (R00248, EC 1.4.1.13, 1.4.1.3). Catalysed by glutamate dehydrogenase (NAD(P)+): Theos_0626, Theos_0627; glutamate synthase (NADPH) large chain: Theos_1674.
- L-Methionine <=> S-Adenosyl-L-methionine. Orthophosphate + Diphosphate + S-Adenosyl-L-methionine <=> ATP + L-Methionine + H2O (R00177, EC 2.5.1.6). Catalysed by S-adenosylmethionine synthetase: Theos_0387.
- 5'-Methylthioadenosine <=> S-Methyl-5-thio-D-ribose 1-phosphate. 5'-Methylthioadenosine + Orthophosphate <=> Adenine + S-Methyl-5-thio-D-ribose 1-phosphate (R01402, EC 2.4.2.28). Catalysed by purine-nucleoside/S-methyl-5'-thioadenosine phosphorylase / adenosine deaminase: Theos_1968.
- S-Methyl-5-thio-D-ribose 1-phosphate <=> S-Methyl-5-thio-D-ribulose 1-phosphate (R04420, EC 5.3.1.23). Catalysed by methylthioribose-1-phosphate isomerase: Theos_0800.
- trans-Anhydromevalonate 5-phosphate <=> Isopentenyl phosphate. trans-Anhydromevalonate 5-phosphate <=> Isopentenyl phosphate + CO2 (R12895, EC 4.1.1.126). Catalysed by flavin prenyltransferase: Theos_1943.
- Glutaryl-CoA <=> Crotonoyl-CoA. Glutaryl-CoA + Electron-transferring flavoprotein <=> Crotonoyl-CoA + Reduced electron-transferring flavoprotein + CO2 (R02488, EC 1.3.8.6). Catalysed by glutaryl-CoA dehydrogenase: Theos_0564.
- (1R,6R)-6-Hydroxy-2-succinylcyclohexa-2,4-diene-1-carboxylate <=> 2-Succinylbenzoate. 2-Succinylbenzoate + H2O <=> (1R,6R)-6-Hydroxy-2-succinylcyclohexa-2,4-diene-1-carboxylate (R04031, EC 4.2.1.113). Catalysed by o-succinylbenzoate synthase: Theos_1556.
- 1,4-Dihydroxy-2-naphthoyl-CoA <=> 1,4-Dihydroxy-2-naphthoate. 1,4-Dihydroxy-2-naphthoyl-CoA + H2O <=> 1,4-Dihydroxy-2-naphthoate + CoA (R07262, EC 3.1.2.28). Catalysed by 1,4-dihydroxy-2-naphthoyl-CoA hydrolase: Theos_1710.
- L-2-Aminoadipate <=> 2-Oxoadipate. L-2-Aminoadipate + 2-Oxoglutarate <=> 2-Oxoadipate + L-Glutamate (R01939, EC 2.6.1.39). Catalysed by 2-aminoadipate transaminase: Theos_0667.
- alpha-D-Glucose 6-phosphate <=> beta-D-Glucose 6-phosphate (R02739, EC 5.3.1.9). Catalysed by glucose-6-phosphate isomerase: Theos_0032.
- D-Ribulose 1,5-bisphosphate <=> 2-Phosphoglycolate + 3-Phospho-D-glycerate. D-Ribulose 1,5-bisphosphate + Oxygen <=> 3-Phospho-D-glycerate + 2-Phosphoglycolate (R03140, EC 4.1.1.39). Catalysed by ribulose-bisphosphate carboxylase large chain: Theos_1735; ribulose-bisphosphate carboxylase small chain: Theos_1734.
- Glycolate + Oxygen <=> Glyoxylate + Hydrogen peroxide (R00475, EC 1.1.3.15). Catalysed by glycolate dehydrogenase FAD-linked subunit: Theos_0573, Theos_1803; glycolate dehydrogenase FAD-binding subunit: Theos_1804; glycolate dehydrogenase iron-sulfur subunit: Theos_1805.
- Glyoxylate + L-Glutamate <=> 2-Oxoglutarate + Glycine. Glycine + 2-Oxoglutarate <=> Glyoxylate + L-Glutamate (R00372, EC 2.6.1.44, 2.6.1.-). Catalysed by alanine-glyoxylate transaminase / serine-glyoxylate transaminase / serine-pyruvate transaminase: Theos_2072; 2-aminoadipate transaminase: Theos_0667.
- Glyoxylate <=> Glycine. L-Alanine + Glyoxylate <=> Pyruvate + Glycine (R00369, EC 2.6.1.44, 2.6.1.-). Catalysed by alanine-glyoxylate transaminase / serine-glyoxylate transaminase / serine-pyruvate transaminase: Theos_2072; 2-aminoadipate transaminase: Theos_0667.
- Uridine <=> alpha-D-Ribose 1-phosphate. Uridine + Orthophosphate <=> Uracil + alpha-D-Ribose 1-phosphate (R01876, EC 2.4.2.2). Catalysed by pyrimidine-nucleoside phosphorylase: Theos_0266.
- D-Ribulose 1-phosphate <=> Glycerone phosphate. D-Ribulose 1-phosphate <=> Glycerone phosphate + Glycolaldehyde (R12696, EC 4.1.2.17). Catalysed by L-fuculose-phosphate aldolase: Theos_0187.
- Demethylmenaquinol <=> Menaquinol. Demethylmenaquinol + S-Adenosyl-L-methionine <=> Menaquinol + S-Adenosyl-L-homocysteine (R09736, EC 2.1.1.163). Catalysed by demethylmenaquinone methyltransferase / 2-methoxy-6-polyprenyl-1,4-benzoquinol methylase: Theos_1987.
- 4-Hydroxybenzoate + all-trans-Polyprenyl diphosphate <=> 4-Hydroxy-3-polyprenylbenzoate. all-trans-Polyprenyl diphosphate + 4-Hydroxybenzoate <=> 4-Hydroxy-3-polyprenylbenzoate + Diphosphate (R05000, EC 2.5.1.39). Catalysed by 4-hydroxybenzoate polyprenyltransferase: Theos_1357.
- 4-Hydroxy-3-polyprenylbenzoate <=> 2-Polyprenylphenol. 2-Polyprenylphenol + CO2 <=> 4-Hydroxy-3-polyprenylbenzoate (R04985, EC 4.1.1.98). Catalysed by 4-hydroxy-3-polyprenylbenzoate decarboxylase: Theos_0425; flavin prenyltransferase: Theos_1943.
- 2-Methoxy-6-all-trans-polyprenyl-1,4-benzoquinol <=> 5-Methoxy-2-methyl-3-(all-trans-polyprenyl)benzene-1,4-diol. S-Adenosyl-L-methionine + 2-Methoxy-6-all-trans-polyprenyl-1,4-benzoquinol <=> S-Adenosyl-L-homocysteine + 5-Methoxy-2-methyl-3-(all-trans-polyprenyl)benzene-1,4-diol (R09737, EC 2.1.1.201). Catalysed by demethylmenaquinone methyltransferase / 2-methoxy-6-polyprenyl-1,4-benzoquinol methylase: Theos_1987.
- D-Xylulose <=> D-Xylulose 5-phosphate. ATP + D-Xylulose <=> ADP + D-Xylulose 5-phosphate (R01639, EC 2.7.1.17). Catalysed by xylulokinase: Theos_1292.
- trans-Cinnamate <=> cis-3-(3-Carboxyethenyl)-3,5-cyclohexadiene-1,2-diol. trans-Cinnamate + Oxygen + NADH + H+ <=> cis-3-(3-Carboxyethenyl)-3,5-cyclohexadiene-1,2-diol + NAD+ (R06783, EC 1.14.12.19). Catalysed by 3-phenylpropionate/trans-cinnamate dioxygenase ferredoxin component: Theos_0110.
- Anthraniloyl-CoA <=> 2-Methylquinolin-4-ol. Anthraniloyl-CoA + 2 Malonyl-CoA <=> 2-Methylquinolin-4-ol + 3 CO2 + 3 CoA (R12049, EC 2.3.1.-). Catalysed by acyl carrier protein: Theos_0670.
- Indoleglycerol phosphate <=> Indole. Indoleglycerol phosphate <=> Indole + D-Glyceraldehyde 3-phosphate (R02340, EC 4.2.1.20). Catalysed by tryptophan synthase alpha chain: Theos_0618; tryptophan synthase beta chain: Theos_0617.
- Acetate <=> Acetyl-CoA. ATP + Acetate + CoA <=> AMP + Diphosphate + Acetyl-CoA (R00235, EC 6.2.1.1). Catalysed by acetyl-CoA synthetase: Theos_0809, Theos_1268, Theos_1269, Theos_1270.
- 2-Aminomuconate semialdehyde <=> 2-Aminomuconate. 2-Aminomuconate semialdehyde + NAD+ + H2O <=> 2-Aminomuconate + H+ + NADH (R03889, EC 1.2.1.32). Catalysed by aminomuconate-semialdehyde/2-hydroxymuconate-6-semialdehyde dehydrogenase: Theos_2470.
- 5,10-Methylenetetrahydrofolate <=> 5-Methyltetrahydrofolate. 5-Methyltetrahydrofolate + NAD+ <=> 5,10-Methylenetetrahydrofolate + NADH + H+ (R07168, EC 1.5.1.54). Catalysed by methylenetetrahydrofolate reductase (NADH): Theos_1957.
- Cadaverine <=> 5-Aminopentanal. Cadaverine + 2-Oxoglutarate <=> 5-Aminopentanal + L-Glutamate (R12214, EC 2.6.1.82). Catalysed by putrescine aminotransferase: Theos_0923.
- Thiamin monophosphate <=> Thiamine. Thiamin monophosphate + H2O <=> Thiamine + Orthophosphate (R02135, EC 3.1.3.1). Catalysed by alkaline phosphatase: Theos_2341.
- Thiamine <=> Thiamin diphosphate. ATP + Thiamine <=> AMP + Thiamin diphosphate (R00619, EC 2.7.6.2). Catalysed by thiamine pyrophosphokinase: Theos_1629.
- 2-trans,6-trans-Farnesal <=> Farnesoic acid. 2-trans,6-trans-Farnesal + NAD+ + H2O <=> Farnesoic acid + NADH + H+ (R08146, EC 1.2.1.3). Catalysed by aldehyde dehydrogenase (NAD+): Theos_1541.
- S-Ribosyl-L-homocysteine <=> L-Homocysteine. S-Ribosyl-L-homocysteine <=> (S)-4,5-Dihydroxypentane-2,3-dione + L-Homocysteine (R01291, EC 4.4.1.21). Catalysed by S-ribosylhomocysteine lyase: Theos_0653.
- Ammonia <=> L-Glutamine. ATP + L-Glutamate + Ammonia <=> ADP + Orthophosphate + L-Glutamine (R00253, EC 6.3.1.2). Catalysed by glutamine synthetase: Theos_0515.
- (2R)-O-Phospho-3-sulfolactate <=> (2R)-3-Sulfolactate. (2R)-O-Phospho-3-sulfolactate + H2O <=> (2R)-3-Sulfolactate + Orthophosphate (R05789, EC 3.1.3.71). Catalysed by 2-phosphosulfolactate phosphatase: Theos_1744, Theos_1797.
- (2R)-3-Sulfolactate <=> 3-Sulfopyruvate. (2R)-3-Sulfolactate + NAD+ <=> 3-Sulfopyruvate + NADH + H+ (R07136, EC 1.1.1.37). Catalysed by malate dehydrogenase: Theos_0764.
- L-Arginine <=> L-Ornithine + Urea. L-Arginine + H2O <=> L-Ornithine + Urea (R00551, EC 3.5.3.1). Catalysed by arginase: Theos_0676.
- D-Glyceraldehyde <=> D-Glycerate. D-Glyceraldehyde + H2O + Oxidized ferredoxin <=> D-Glycerate + H+ + Reduced ferredoxin (R08571, EC 1.2.7.5). Catalysed by aldehyde:ferredoxin oxidoreductase: Theos_0390, Theos_1647, Theos_1851.
- 3-Oxopropanoate <=> Acetyl-CoA. 3-Oxopropanoate + CoA + NAD+ <=> Acetyl-CoA + CO2 + NADH + H+ (R00705, EC 1.2.1.18, 1.2.1.27). Catalysed by malonate-semialdehyde dehydrogenase (acetylating) / methylmalonate-semialdehyde dehydrogenase: Theos_2450.
- 3-Oxopropanoate <=> Acetyl-CoA. 3-Oxopropanoate + CoA + NADP+ <=> Acetyl-CoA + CO2 + NADPH + H+ (R00706, EC 1.2.1.18). Catalysed by malonate-semialdehyde dehydrogenase (acetylating) / methylmalonate-semialdehyde dehydrogenase: Theos_2450.
- O-Phospho-L-homoserine <=> L-Threonine. O-Phospho-L-homoserine + H2O <=> L-Threonine + Orthophosphate (R01466, EC 4.2.3.1). Catalysed by threonine synthase: Theos_1818.
- Reduced FMN <=> FMN. Reduced FMN + NAD+ <=> FMN + NADH + H+ (R05705, EC 1.5.1.36). Catalysed by flavin reductase (NADH): Theos_0973.
- Acetoacetate <=> (R)-3-Hydroxybutanoate. (R)-3-Hydroxybutanoate + NAD+ <=> Acetoacetate + NADH + H+ (R01361, EC 1.1.1.30). Catalysed by 3-hydroxybutyrate dehydrogenase: Theos_2332.
- L-Serine <=> Pyruvate. L-Serine <=> Pyruvate + Ammonia (R00220, EC 4.3.1.17). Catalysed by L-serine dehydratase: Theos_0906, Theos_1411.
- 3-Aminopropanal <=> beta-Alanine. 3-Aminopropanal + NAD+ + H2O <=> beta-Alanine + NADH + H+ (R00904, EC 1.2.1.3). Catalysed by aldehyde dehydrogenase (NAD+): Theos_1541.
- D-Glucose 1-phosphate <=> dTDP-glucose. dTTP + D-Glucose 1-phosphate <=> Diphosphate + dTDP-glucose (R02328, EC 2.7.7.24). Catalysed by glucose-1-phosphate thymidylyltransferase: Theos_2105.
- 1D-myo-Inositol 3-phosphate <=> myo-Inositol. 1D-myo-Inositol 3-phosphate + H2O <=> myo-Inositol + Orthophosphate (R01187, EC 3.1.3.25). Catalysed by myo-inositol-1(or 4)-monophosphatase: Theos_0367.
- N4-Acetylaminobutanal <=> 4-Acetamidobutanoate. N4-Acetylaminobutanal + NAD+ + H2O <=> 4-Acetamidobutanoate + NADH + H+ (R05050, EC 1.2.1.3). Catalysed by aldehyde dehydrogenase (NAD+): Theos_1541.
- Sulfate <=> Adenylyl sulfate. ATP + Sulfate <=> Diphosphate + Adenylyl sulfate (R00529, EC 2.7.7.4). Catalysed by sulfate adenylyltransferase: Theos_2304.
- 3'-Phosphoadenylyl sulfate <=> Sulfite. Thioredoxin + 3'-Phosphoadenylyl sulfate <=> Thioredoxin disulfide + Sulfite + Adenosine 3',5'-bisphosphate (R02021, EC 1.8.4.8). Catalysed by phosphoadenosine phosphosulfate reductase: Theos_2301.
- 1-Acyl-sn-glycerol 3-phosphate <=> Phosphatidate. Phosphatidate + CoA <=> 1-Acyl-sn-glycerol 3-phosphate + Acyl-CoA (R02241, EC 2.3.1.51). Catalysed by 1-acyl-sn-glycerol-3-phosphate acyltransferase: Theos_0497, Theos_1150.
- 2,5-Dioxopentanoate <=> 2-Oxoglutarate. 2,5-Dioxopentanoate + NADP+ + H2O <=> 2-Oxoglutarate + NADPH + H+ (R00264, EC 1.2.1.3). Catalysed by aldehyde dehydrogenase (NAD+): Theos_1541.
- (S)-1-Pyrroline-5-carboxylate <=> L-Proline. L-Proline + NAD+ <=> (S)-1-Pyrroline-5-carboxylate + NADH + H+ (R01248, EC 1.5.1.2). Catalysed by pyrroline-5-carboxylate reductase: Theos_1337.
- 4-Aminobutanoate <=> Succinate semialdehyde. 4-Aminobutanoate + 2-Oxoglutarate <=> Succinate semialdehyde + L-Glutamate (R01648, EC 2.6.1.19). Catalysed by 4-aminobutyrate aminotransferase: Theos_0621.
- alpha-D-Glucose 6-phosphate <=> D-Glucose 1-phosphate. D-Glucose 1-phosphate <=> alpha-D-Glucose 6-phosphate (R00959, EC 5.4.2.2). Catalysed by phosphoglucomutase: Theos_2164.
- Phosphatidate <=> CDP-diacylglycerol. CTP + Phosphatidate <=> Diphosphate + CDP-diacylglycerol (R01799, EC 2.7.7.41). Catalysed by phosphatidate cytidylyltransferase: Theos_1332.
- Fe-coproporphyrin III <=> Heme. Fe-coproporphyrin III + 2 S-Adenosyl-L-methionine <=> Heme + 2 CO2 + 2 5'-Deoxyadenosine + 2 L-Methionine (R12002, EC 1.3.98.6). Catalysed by AdoMet-dependent heme synthase: Theos_1051, Theos_1995.
- L-Arogenate <=> L-Phenylalanine. L-Arogenate <=> L-Phenylalanine + H2O + CO2 (R00691, EC 4.2.1.51). Catalysed by prephenate dehydratase: Theos_0606.
- O-Acetyl-L-serine + Hydrogen sulfide <=> L-Cysteine. O-Acetyl-L-serine + Hydrogen sulfide <=> L-Cysteine + Acetate (R00897, EC 2.5.1.47). Catalysed by cysteine synthase: Theos_2176.
- UDP-N-acetyl-alpha-D-glucosamine <=> UDP-N-acetyl-D-mannosamine (R00420, EC 5.1.3.14). Catalysed by UDP-N-acetylglucosamine 2-epimerase (non-hydrolysing): Theos_0530.
- Hexadecanoic acid <=> Palmitoyl-CoA. ATP + Hexadecanoic acid + CoA <=> AMP + Palmitoyl-CoA + Diphosphate (R01280, EC 6.2.1.3). Catalysed by long-chain-fatty-acid---CoA ligase: Theos_1388, Theos_1536, Theos_1668, Theos_1772, Theos_1789.

This pathway is Metabolic pathways - Thermus oshimai.
KEGG pathway tos01100
